One subsystem of EMBL GEMs Vibrio campbellii ATCC BAA 1116 ATCC BAA 1116 BB120, a genome-scale metabolic model of Vibrio campbellii ATCC BAA 1116 ATCC BAA 1116 BB120: 48 reactions and 39 genes.
The model file names no subsystems; reactions are grouped by the subsystem or pathway that their identifiers have in BiGG, VMH, KEGG or MetaCyc, so a group may be only a fragment of its pathway.

1. Acetaldehyde reversible transport
   Acetaldehyde [extracellular space] ⇌ Acetaldehyde [cytosol]
   Genes: none (spontaneous)

2. N-acetylneuraminate proton symport
   N-Acetylneuraminate [extracellular space] + H+ [extracellular space] → N-Acetylneuraminate [cytosol] + H+ [cytosol]
   Genes: WP_012130217.1

3. Adenine transport in via proton symport
   Adenine [extracellular space] + H+ [extracellular space] → Adenine [cytosol] + H+ [cytosol]
   Genes: WP_012126791.1

4. L alanine reversible transport via proton symport
   L-Alanine [extracellular space] + H+ [extracellular space] ⇌ L-Alanine [cytosol] + H+ [cytosol]
   Genes: WP_012127102.1 or WP_041853420.1

5. Alanine-Sodium symporter
   L-Alanine [extracellular space] + Sodium [extracellular space] → L-Alanine [cytosol] + Sodium [cytosol]
   Genes: C1N50_RS07780 [WP_005433933_1]

6. Aspartate transport via proton symport (2 H)
   L-Aspartate [extracellular space] + 2 H+ [extracellular space] → L-Aspartate [cytosol] + 2 H+ [cytosol]
   Genes: C1N50_RS13240 [WP_010648318_1]

7. L-asparate transport via proton symport (3 H)
   L-Aspartate [extracellular space] + 3 H+ [extracellular space] → L-Aspartate [cytosol] + 3 H+ [cytosol]
   Genes: WP_012129297.1

8. Benzoate transport (diffusion)
   Benzoate [extracellular space] ⇌ Benzoate [cytosol]
   Genes: none (spontaneous)

9. Lysine/Cadaverine antiporter
   1,5-Diaminopentane [cytosol] + H+ [extracellular space] + L-Lysine [extracellular space] → H+ [cytosol] + L-Lysine [cytosol] + 1,5-Diaminopentane [extracellular space]
   Genes: WP_012126533.1

10. Choline transport via proton symport
   Choline [extracellular space] + H+ [extracellular space] ⇌ Choline [cytosol] + H+ [cytosol]
   Genes: WP_012128567.1 or WP_012129872.1

11. CO2 transporter via diffusion
   CO2 [extracellular space] ⇌ CO2 [cytosol]
   Genes: none (spontaneous)

12. Deoxyadenosine transport in via proton symport
   Deoxyadenosine [extracellular space] + H+ [extracellular space] → Deoxyadenosine [cytosol] + H+ [cytosol]
   Genes: C1N50_RS03525 [WP_012128806_1]

13. Deoxycytidine transport in via proton symport
   Deoxycytidine [extracellular space] + H+ [extracellular space] → Deoxycytidine [cytosol] + H+ [cytosol]
   Genes: C1N50_RS03525 [WP_012128806_1]

14. Deoxyuridine transport in via proton symport
   Deoxyuridine [extracellular space] + H+ [extracellular space] → Deoxyuridine [cytosol] + H+ [cytosol]
   Genes: C1N50_RS03525 [WP_012128806_1]

15. Formate transport via diffusion
   Formate [extracellular space] ⇌ Formate [cytosol]
   Genes: WP_012127639.1

16. Fumarate transport via proton symport (2 H)
   Fumarate [extracellular space] + 2 H+ [extracellular space] → Fumarate [cytosol] + 2 H+ [cytosol]
   Genes: C1N50_RS13240 [WP_010648318_1]

17. Fumarate transport via proton symport (3 H)
   Fumarate [extracellular space] + 3 H+ [extracellular space] → Fumarate [cytosol] + 3 H+ [cytosol]
   Genes: WP_012129297.1 or dcuC [WP_012129600_1]

18. Glyceraldehyde facilitated diffusion
   D-Glyceraldehyde [extracellular space] ⇌ D-Glyceraldehyde [cytosol]
   Genes: WP_005536119.1

19. Glycerol transport via channel
   Glycerol [cytosol] ⇌ Glycerol [extracellular space]
   Genes: WP_005536119.1

20. Glycine reversible transport via proton symport
   Glycine [extracellular space] + H+ [extracellular space] ⇌ Glycine [cytosol] + H+ [cytosol]
   Genes: WP_041853420.1

21. Guanine reversible transport via proton symport
   Guanine [extracellular space] + H+ [extracellular space] → Guanine [cytosol] + H+ [cytosol]
   Genes: WP_012126791.1

22. H2O transport via diffusion
   H2O [extracellular space] ⇌ H2O [cytosol]
   Genes: aqpZ [WP_005432982_1] (can also be spontaneous)

23. H2St
   Hydrogen sulfide [extracellular space] ⇌ Hydrogen sulfide [cytosol]
   Genes: none (spontaneous)

24. Potassium reversible transport  via proton symport
   H+ [extracellular space] + Potassium [extracellular space] → H+ [cytosol] + Potassium [cytosol]
   Genes: WP_012126638.1 or WP_012126678.1 or WP_012127252.1 or (C1N50_RS11880 [WP_005430853_1] and WP_012127301.1)

25. Malate transport via proton symport (2 H)
   2 H+ [extracellular space] + L-Malate [extracellular space] → 2 H+ [cytosol] + L-Malate [cytosol]
   Genes: C1N50_RS13240 [WP_010648318_1]

26. Malate transport via proton symport (3 H)
   3 H+ [extracellular space] + L-Malate [extracellular space] → 3 H+ [cytosol] + L-Malate [cytosol]
   Genes: WP_012129297.1

27. Maltopentaose transport via ABC system
   ATP [cytosol] + H2O [cytosol] + Maltopentaose [extracellular space] → ADP [cytosol] + H+ [cytosol] + Maltopentaose [cytosol] + Phosphate [cytosol]
   Genes: malG [WP_005432001_1] and WP_010645034.1 and WP_011999459.1 and WP_011999461.1 and WP_021018334.1

28. Maltotetraose transport via ABC system, EC 3.6.3
   ATP [cytosol] + H2O [cytosol] + Maltotetraose [extracellular space] → ADP [cytosol] + H+ [cytosol] + Maltotetraose [cytosol] + Phosphate [cytosol]
   Genes: malG [WP_005432001_1] and WP_010645034.1 and WP_011999459.1 and WP_011999461.1 and WP_021018334.1

29. Melibiose transport in via symport
   H+ [extracellular space] + Melibiose [extracellular space] → H+ [cytosol] + Melibiose [cytosol]

30. Sodium proton antiporter  HNA is 11
   Sodium [cytosol] + H+ [extracellular space] → H+ [cytosol] + Sodium [extracellular space]
   Genes: WP_086028356.1

31. Sodium proton antiporter (H:NA is 1.5)
   2 Sodium [cytosol] + 3 H+ [extracellular space] → 3 H+ [cytosol] + 2 Sodium [extracellular space]
   Genes: WP_012128471.1 or WP_041853303.1

32. Ammonia reversible transport
   Ammonium [extracellular space] ⇌ Ammonium [cytosol]
   Genes: WP_005439399.1 (can also be spontaneous)

33. NMN permease
   NMN [extracellular space] → NMN [cytosol]
   Genes: WP_005530599.1

34. O2 transport  diffusion
   O2 [extracellular space] ⇌ O2 [cytosol]
   Genes: none (spontaneous)

35. Phosphate reversible transport via symport
   H+ [extracellular space] + Phosphate [extracellular space] ⇌ H+ [cytosol] + Phosphate [cytosol]
   Genes: WP_012126484.1 or WP_012126961.1 or WP_012127777.1

36. Pantothenate sodium symporter
   Sodium [extracellular space] + (R)-Pantothenate [extracellular space] ⇌ Sodium [cytosol] + (R)-Pantothenate [cytosol]
   Genes: WP_012129808.1

37. L proline reversible transport via proton symport
   H+ [extracellular space] + L-Proline [extracellular space] ⇌ H+ [cytosol] + L-Proline [cytosol]
   Genes: WP_012128188.1 or WP_021018354.1

38. Na+/Proline-L symporter
   Sodium [extracellular space] + L-Proline [extracellular space] → Sodium [cytosol] + L-Proline [cytosol]
   Genes: WP_021018354.1

39. Putrescine/ornithine antiporter
   Ornithine [cytosol] + Putrescine [extracellular space] ⇌ Putrescine [cytosol] + Ornithine [extracellular space]
   Genes: WP_005429234.1

40. Putrescine transport in via proton symport, reversible
   H+ [extracellular space] + Putrescine [extracellular space] → H+ [cytosol] + Putrescine [cytosol]
   Genes: WP_005429234.1

41. L-serine via sodium symport
   Sodium [extracellular space] + L-Serine [extracellular space] → Sodium [cytosol] + L-Serine [cytosol]
   Genes: WP_041853693.1

42. Succinate transport via proton symport (2 H)
   2 H+ [extracellular space] + Succinate [extracellular space] → 2 H+ [cytosol] + Succinate [cytosol]
   Genes: C1N50_RS13240 [WP_010648318_1]

43. Succinate transport via proton symport
   H+ [extracellular space] + Succinate [extracellular space] ⇌ H+ [cytosol] + Succinate [cytosol]
   Genes: C1N50_RS13240 [WP_010648318_1]

44. Succintate transport via proton symport (3 H)
   3 H+ [extracellular space] + Succinate [extracellular space] → 3 H+ [cytosol] + Succinate [cytosol]
   Genes: WP_012129297.1

45. L-threonine  via sodium symport
   Sodium [extracellular space] + L-Threonine [extracellular space] → Sodium [cytosol] + L-Threonine [cytosol]
   Genes: WP_041853693.1

46. Uracil transport via facilated diffusion
   Uracil [extracellular space] ⇌ Uracil [cytosol]
   Genes: WP_012128667.1

47. Urea transport via facilitate diffusion
   Urea [extracellular space] ⇌ Urea [cytosol]
   Genes: WP_005536119.1

48. Uridine transport in via proton symport
   H+ [extracellular space] + Uridine [extracellular space] → H+ [cytosol] + Uridine [cytosol]
   Genes: C1N50_RS03525 [WP_012128806_1]

Genes: WP_012130217.1, WP_012126791.1, WP_012127102.1, WP_041853420.1, C1N50_RS07780, C1N50_RS13240, WP_012129297.1, WP_012126533.1, WP_012128567.1, WP_012129872.1, C1N50_RS03525, WP_012127639.1, dcuC, WP_005536119.1, aqpZ, WP_012126638.1, WP_012126678.1, WP_012127252.1, C1N50_RS11880, WP_012127301.1, malG, WP_010645034.1, WP_011999459.1, WP_011999461.1, WP_021018334.1, WP_086028356.1, WP_012128471.1, WP_041853303.1, WP_005439399.1, WP_005530599.1, WP_012126484.1, WP_012126961.1, WP_012127777.1, WP_012129808.1, WP_012128188.1, WP_021018354.1, WP_005429234.1, WP_041853693.1, WP_012128667.1

Subsystem: Transport, extracellular